Path2Models BMID000000140282: Pentose and glucuronate interconversions
Organism: Magnetococcus sp. (strain MC-1)
3 reactions and 3 genes.
The model assigns no subsystems; reactions are grouped by the KEGG pathway of their KEGG reaction, so a group may be only a fragment of its pathway. Arrows are two-way because the pipeline did not curate directions.

1. D-Ribulose-5-phosphate 3-epimerase (MNXR4653_i), EC 5.1.3.1
   D-xylulose 5-phosphate(2-) <-> D-ribulose 5-phosphate(2-)  (intracellular)
   Genes: Mmc1_3649

2. UTP:alpha-D-glucose-1-phosphate uridylyltransferase (MNXR37123_i), EC 2.7.7.9
   H(+) + diphosphate(3-) + UDP-D-glucose(2-) <-> H(+) + UTP (3-) + alpha-D-glucose 1-phosphate(2-)  (intracellular)
   Genes: Mmc1_0335

3. UDP-glucose:NAD+ 6-oxidoreductase (MNXR24865_i), EC 1.1.1.22
   H2O + UDP-D-glucose(2-) + 2 NAD(+) <-> 3 H(+) + 2 NADH(2-) + UDP-alpha-D-glucuronate(3-)  (intracellular)
   Genes: Mmc1_0333

Genes: Mmc1_3649, Mmc1_0335, Mmc1_0333